NAD Metabolism in Helicobacter pylori 26695
Subsystem of Helicobacter_pylori_26695_SEED_model (dengxiao01/model_contorl), a genome-scale metabolic model of Helicobacter pylori 26695. It holds 3 reactions and 2 genes.
The model file names no subsystems; reactions are grouped by the subsystem or pathway that their identifiers have in BiGG, VMH, KEGG or MetaCyc, so a group may be only a fragment of its pathway.

- deamido-NAD(+) + diphosphate <-> nicotinate beta-D-ribonucleotide + H(+) + ATP in the cytoplasm. mnxr188513c3 (EC 2.7.7.1, 2.7.7.18), encoded by peg.1325.
- beta-D-ribosylnicotinate + phosphate <-> alpha-D-ribose 1-phosphate + H(+) + nicotinate in the cytoplasm. mnxr188521c3 (EC 2.4.2.1), encoded by peg.1165.
- beta-nicotinamide D-riboside + phosphate <-> alpha-D-ribose 1-phosphate + H(+) + nicotinamide in the cytoplasm. mnxr188678c3 (EC 2.4.2.1), encoded by peg.1165.

Genes: peg.1325, peg.1165